Steroid hormone biosynthesis in Ruminococcus sp. A254.MGS-254 & CAG:254 (metagenomic species pangenome msp_0178)
Subsystem of Gut microbiome atlas model msp_0178, a genome-scale metabolic model of Ruminococcus sp. A254.MGS-254 & CAG:254 (metagenomic species pangenome msp_0178). It holds 10 reactions.
The model file names no subsystems; reactions are grouped by the subsystem or pathway that their identifiers have in BiGG, VMH, KEGG or MetaCyc, so a group may be only a fragment of its pathway.

1. 3-Oxo-5beta-steroid:NADP+ delta4-oxidoreductase (rxn01588), EC 1.3.1.3, 1.3.99.6
   NADPH + H+ + Progesterone => NADP + 5beta-Pregnane-3,20-dione  (cytosol)

2. 11beta,17alpha,21-Trihydroxy-5beta-pregnane-3,20-dione:NADP+ (rxn02039), EC 1.3.1.3
   NADPH + H+ + Cortisol => NADP + 5beta-Pregnane-11beta,17alpha,21-triol-3,20-dione  (cytosol)

3. 17alpha,21-dihydroxy-5beta-pregnane-3,11,20-trione:NADP+ (rxn02070), EC 1.3.1.3
   NADP + 4,5beta-Dihydrocortisone <=> NADPH + H+ + Cortisone  (cytosol)

4. 3beta-Hydroxyandrost-5-en-17-one 3-sulfate sulfohydrolase (rxn02444), EC 3.1.6.2
   H2O + Dehydroepiandrosterone sulfate => Sulfate + H+ + DHA  (cytosol)

5. Cholesterol-sulfate sulfohydrolase (rxn14180), EC 3.1.6.2
   Sulfate + Cholesterol <=> H2O + Cholesterol sulfate  (cytosol)

6. Pregnenolone-sulfate sulfohydrolase (rxn14238), EC 3.1.6.2
   Sulfate + Pregnenolone <=> H2O + Pregnenolone sulfate  (cytosol)

7. 11beta,21-Dihydroxy-3,20-oxo-5beta-pregnan-18-al:NADP+ (rxn02636), EC 1.3.1.3
   NADPH + H+ + Aldosterone => NADP + 11beta,21-Dihydroxy-3,20-oxo-5beta-pregnan-18-al  (cytosol)

8. Estrone 3-sulfate sulfohydrolase (rxn02798), EC 3.1.6.1
   H2O + Estrone 3-sulfate => Sulfate + H+ + Estrone  (cytosol)

9. 5beta-androstane-3,17-dione:NADP+ 4,5-oxidoreductase (rxn14099), EC 1.3.1.3
   NADP + 5beta-Androstane-3,17-dione <=> NADPH + H+ + Androstenedione  (cytosol)

10. 5beta-dihydrotestosterone:NADP+ 4,5-oxidoreductase (rxn14291), EC 1.3.1.3
   NADP + 5beta-Dihydrotestosterone <=> NADPH + H+ + Testosterone  (cytosol)